blankName (saracardoso/Metabolic_Models): Acylglycerides metabolism
Organism: Homo sapiens
21 reactions and 39 genes.

reaction | equation | compartment | EC | gene rule | PMID
MAR00001 | chylomicron => chylomicron remnant + 77243 TAG-chylomicron pool | extracellular | 3.1.1.34, 3.1.1.23 | MGLL or ABHD12 or SDC1 or HSPG2 or ABHD6 or LPL or GPIHBP1 | 3942763, 1279089, 5057882, 8728311, 16200213 Closed in the default model.
MAR00002 | H2O + TAG-chylomicron pool => 1,2-diacylglycerol-chylomicron pool + fatty acid-chylomicron pool | extracellular | 3.1.1.34 | LPL | - Closed in the default model.
MAR00003 | 1,2-diacylglycerol-chylomicron pool + H2O => 1-acylglycerol-chylomicron pool + fatty acid-chylomicron pool | extracellular | 3.1.1.3 | PNPLA4 or LIPE or PNPLA3 or LIPG or AADAC or DAGLA or DAGLB or LIPC or CEL or PNLIP or PNPLA2 or LIPF or PNLIPRP1 or PNLIPRP3 or PNLIPRP2 | 11040182, 1379598, 11812220, 15224187 Closed in the default model.
MAR00005 | 1-acylglycerol-chylomicron pool + H2O => glycerol + fatty acid-chylomicron pool | cytosol | 3.1.1.23 | MGLL or ABHD12 or ABHD6 | 2318975, 15272052, 8526865, 889853, 9341166 Closed in the default model.
MAR00449 | FAD + sn-glycerol-3-phosphate => DHAP + FADH2 | mitochondria | 1.1.5.3 | GPD2 | 7821823, 8687421, 8163052 Closed in the default model.
MAR00668 | 1,2-diacylglycerol-LD-PI pool + H2O => 1-acylglycerol-LD-PI pool + H+ + fatty acid pool | cytosol | 3.1.1.3 | PNPLA4 or LIPE or PNPLA3 or LIPG or AADAC or DAGLA or DAGLB or LIPC or CEL or PNLIP or PNPLA2 or LIPF or PNLIPRP1 or PNLIPRP3 or PNLIPRP2 | 11812220, 15224187 Closed in the default model.
MAR00683 | 1-acylglycerol-LD-PI pool + H2O => glycerol + H+ + fatty acid pool | cytosol | 3.1.1.23 | MGLL or ABHD12 or ABHD6 | 15272052, 8526865, 889853, 9341166 Closed in the default model.
MAR00669 | 1,2-diacylglycerol-LD-PC pool + H2O => 1-acylglycerol-LD-PC pool + H+ + fatty acid pool | cytosol | 3.1.1.3 | PNPLA4 or LIPE or PNPLA3 or LIPG or AADAC or DAGLA or DAGLB or LIPC or CEL or PNLIP or PNPLA2 or LIPF or PNLIPRP1 or PNLIPRP3 or PNLIPRP2 | 11812220, 15224187 Closed in the default model.
MAR00680 | 1-acylglycerol-LD-PC pool + H2O => glycerol + H+ + fatty acid pool | cytosol | 3.1.1.23 | MGLL or ABHD12 or ABHD6 | 15272052, 8526865, 889853, 9341166 Closed in the default model.
MAR00670 | 1,2-diacylglycerol-LD-PE pool + H2O => 1-acylglycerol-LD-PE pool + H+ + fatty acid pool | cytosol | 3.1.1.3 | PNPLA4 or LIPE or PNPLA3 or LIPG or AADAC or DAGLA or DAGLB or LIPC or CEL or PNLIP or PNPLA2 or LIPF or PNLIPRP1 or PNLIPRP3 or PNLIPRP2 | 11812220, 15224187 Closed in the default model.
MAR00681 | 1-acylglycerol-LD-PE pool + H2O => glycerol + H+ + fatty acid pool | cytosol | 3.1.1.23 | MGLL or ABHD12 or ABHD6 | 15272052, 8526865, 889853, 9341166 Closed in the default model.
MAR00671 | 1,2-diacylglycerol-LD-PS pool + H2O => 1-acylglycerol-LD-PS pool + H+ + fatty acid pool | cytosol | 3.1.1.3 | PNPLA4 or LIPE or PNPLA3 or LIPG or AADAC or DAGLA or DAGLB or LIPC or CEL or PNLIP or PNPLA2 or LIPF or PNLIPRP1 or PNLIPRP3 or PNLIPRP2 | 11812220, 15224187 Closed in the default model.
MAR00682 | 1-acylglycerol-LD-PS pool + H2O => glycerol + H+ + fatty acid pool | cytosol | 3.1.1.23 | MGLL or ABHD12 or ABHD6 | 15272052, 8526865, 889853, 9341166 Closed in the default model.
MAR00672 | 1,2-diacylglycerol-LD-SM pool + H2O => 1-acylglycerol-LD-SM pool + H+ + fatty acid pool | cytosol | 3.1.1.3 | PNPLA4 or LIPE or PNPLA3 or LIPG or AADAC or DAGLA or DAGLB or LIPC or CEL or PNLIP or PNPLA2 or LIPF or PNLIPRP1 or PNLIPRP3 or PNLIPRP2 | 11812220, 15224187 Closed in the default model.
MAR00684 | 1-acylglycerol-LD-SM pool + H2O => glycerol + H+ + fatty acid pool | cytosol | 3.1.1.23 | MGLL or ABHD12 or ABHD6 | 15272052, 8526865, 889853, 9341166 Closed in the default model.
MAR07588 | DHAP + acyl-CoA pool => acylglycerone-phosphate + CoA | cytosol | 2.3.1.42 | GNPAT | - Closed in the default model.
MAR00604 | 1,2-diacylglycerol-LD-TAG pool + ATP => ADP + H+ + phosphatidate-LD-TAG pool | cytosol | 2.7.1.107 | DGKG or DGKA or DGKD or DGKH or DGKB or DGKQ or DGKZ or DGKE or DGKI or DGKK | - Closed in the default model.
MAR00605 | 1,2-diacylglycerol-LD-TAG pool + acyl-CoA pool => CoA + TAG-LD pool | cytosol | 2.3.1.20, 2.3.1.22 | DGAT2 or MOGAT3 or MOGAT1 or MOGAT2 or DGAT1 | 9789033 Closed in the default model.
MAR00665 | H2O + TAG-LD pool => 1,2-diacylglycerol-LD-TAG pool + H+ + fatty acid pool | cytosol | 3.1.1.3 | PNPLA4 or LIPE or PNPLA3 or LIPG or AADAC or DAGLA or DAGLB or LIPC or CEL or PNLIP or PNPLA2 or LIPF or PNLIPRP1 or PNLIPRP3 or PNLIPRP2 | 11812220, 15224187 Closed in the default model.
MAR00667 | 1,2-diacylglycerol-LD-TAG pool + H2O => 1-acylglycerol-LD-TG1 pool + H+ + fatty acid pool | cytosol | 3.1.1.3 | PNPLA4 or LIPE or PNPLA3 or LIPG or AADAC or DAGLA or DAGLB or LIPC or CEL or PNLIP or PNPLA2 or LIPF or PNLIPRP1 or PNLIPRP3 or PNLIPRP2 | 11812220, 15224187 Closed in the default model.
MAR00679 | 1-acylglycerol-LD-TG1 pool + H2O => glycerol + H+ + fatty acid pool | cytosol | 3.1.1.23 | MGLL or ABHD12 or ABHD6 | 15272052, 8526865, 889853, 9341166 Closed in the default model.